Biosynthesis of secondary metabolites - Methylorubrum zatmanii (part 3 of 3)
KEGG pathway mza01110
Organism: Methylorubrum zatmanii (Prokaryotes > Bacteria > Alphaproteobacteria > Methylorubrum)
Genes are placed on KEGG's reference pathway by orthology. The organism may not use every step.

[Further reactions]
sn-Glycerol 3-phosphate <=> 1-Acyl-sn-glycerol 3-phosphate. Acyl phosphate + sn-Glycerol 3-phosphate <=> 1-Acyl-sn-glycerol 3-phosphate + Orthophosphate (R12241, EC 2.3.1.275). Catalysed by acyl phosphate:glycerol-3-phosphate acyltransferase: B2G69_24125.
D-Ribulose 5-phosphate <=> D-Xylulose 5-phosphate (R01529, EC 5.1.3.1). Catalysed by ribulose-phosphate 3-epimerase: B2G69_11935.
2-Polyprenyl-6-methoxyphenol <=> 2-Polyprenyl-6-methoxy-1,4-benzoquinone. 2-Polyprenyl-6-methoxyphenol + Oxygen <=> 2-Polyprenyl-6-methoxy-1,4-benzoquinone + H2O (R08773, EC 1.14.13.-). Catalysed by 2-octaprenyl-6-methoxyphenol hydroxylase: B2G69_01390, B2G69_17895.
2-Polyprenyl-6-methoxy-1,4-benzoquinone <=> 2-Polyprenyl-3-methyl-6-methoxy-1,4-benzoquinone. 2-Polyprenyl-6-methoxy-1,4-benzoquinone + S-Adenosyl-L-methionine <=> 2-Polyprenyl-3-methyl-6-methoxy-1,4-benzoquinone + S-Adenosyl-L-homocysteine (R08774). Catalysed by demethylmenaquinone methyltransferase / 2-methoxy-6-polyprenyl-1,4-benzoquinol methylase: B2G69_01540.
D-Fructose 1,6-bisphosphate <=> Glycerone phosphate + D-Glyceraldehyde 3-phosphate (R01068, EC 4.1.2.13). Catalysed by fructose-bisphosphate aldolase, class II: B2G69_19460.
D-Glyceraldehyde 3-phosphate <=> Glycerone phosphate (R01015, EC 5.3.1.1). Catalysed by triosephosphate isomerase (TIM): B2G69_05300.
D-Glyceraldehyde 3-phosphate <=> 3-Phospho-D-glyceroyl phosphate. D-Glyceraldehyde 3-phosphate + Orthophosphate + NAD+ <=> 3-Phospho-D-glyceroyl phosphate + NADH + H+ (R01061, EC 1.2.1.12). Catalysed by glyceraldehyde 3-phosphate dehydrogenase (phosphorylating): B2G69_19445.
D-Glyceraldehyde 3-phosphate + D-Fructose 6-phosphate <=> D-Erythrose 4-phosphate + D-Xylulose 5-phosphate. D-Fructose 6-phosphate + D-Glyceraldehyde 3-phosphate <=> D-Erythrose 4-phosphate + D-Xylulose 5-phosphate (R01067, EC 2.2.1.1). Catalysed by transketolase: B2G69_04485, B2G69_17910, B2G69_17915.
D-Glyceraldehyde 3-phosphate + Sedoheptulose 7-phosphate <=> D-Xylulose 5-phosphate + D-Ribose 5-phosphate. Sedoheptulose 7-phosphate + D-Glyceraldehyde 3-phosphate <=> D-Ribose 5-phosphate + D-Xylulose 5-phosphate (R01641, EC 2.2.1.1). Catalysed by transketolase: B2G69_04485, B2G69_17910, B2G69_17915.
D-Ribose 5-phosphate <=> 5-Phospho-alpha-D-ribose 1-diphosphate. ATP + D-Ribose 5-phosphate <=> AMP + 5-Phospho-alpha-D-ribose 1-diphosphate (R01049, EC 2.7.6.1). Catalysed by ribose-phosphate pyrophosphokinase: B2G69_01180.
D-Ribose 5-phosphate <=> D-Ribulose 5-phosphate (R01056, EC 5.3.1.6). Catalysed by ribose 5-phosphate isomerase A: B2G69_19095.
D-Glyceraldehyde 3-phosphate + Sedoheptulose 7-phosphate <=> D-Erythrose 4-phosphate + D-Fructose 6-phosphate. Sedoheptulose 7-phosphate + D-Glyceraldehyde 3-phosphate <=> D-Erythrose 4-phosphate + D-Fructose 6-phosphate (R08575, EC 2.2.1.2). Catalysed by transaldolase / glucose-6-phosphate isomerase: B2G69_04490.
D-Fructose 6-phosphate <=> D-Fructose 1,6-bisphosphate. D-Fructose 1,6-bisphosphate + H2O <=> D-Fructose 6-phosphate + Orthophosphate (R00762, EC 3.1.3.11). Catalysed by fructose-1,6-bisphosphatase I: B2G69_11875; fructose-1,6-bisphosphatase II / sedoheptulose-1,7-bisphosphatase: B2G69_17295.
D-Mannose 1-phosphate <=> NDP-D-mannose (R11429). Catalysed by NDP-mannose synthase: B2G69_01280.
2-Oxoadipate <=> Glutaryl-CoA. 2-Oxoadipate + CoA + NAD+ <=> Glutaryl-CoA + CO2 + NADH + H+ (R01933, EC 1.2.1.-). Catalysed by dihydrolipoyl dehydrogenase: B2G69_02315, B2G69_15900, B2G69_21510; 2-oxoglutarate dehydrogenase E2 component (dihydrolipoamide succinyltransferase): B2G69_15895.
Indole <=> L-Tryptophan. L-Serine + Indole <=> L-Tryptophan + H2O (R00674, EC 4.2.1.20). Catalysed by tryptophan synthase alpha chain: B2G69_04215; tryptophan synthase beta chain: B2G69_08250.
L-Arginine <=> Urea + L-Ornithine. L-Arginine + H2O <=> L-Ornithine + Urea (R00551, EC 3.5.3.1). Catalysed by arginase: B2G69_09465.
Urea <=> Urea-1-carboxylate. ATP + Urea + HCO3- <=> ADP + Orthophosphate + Urea-1-carboxylate (R00774, EC 6.3.4.6). Catalysed by urea/guanidine carboxylase: B2G69_00425.
Urea-1-carboxylate <=> CO2. Urea-1-carboxylate + H2O <=> 2 CO2 + 2 Ammonia (R00005, EC 3.5.1.54). Catalysed by allophanate hydrolase: B2G69_12700.
Propanoyl-CoA <=> (S)-Methylmalonyl-CoA. ATP + Propanoyl-CoA + HCO3- <=> ADP + Orthophosphate + (S)-Methylmalonyl-CoA (R01859, EC 6.4.1.3). Catalysed by propionyl-CoA carboxylase alpha subunit: B2G69_22540; propionyl-CoA carboxylase beta subunit: B2G69_08665.
Prephenate <=> 3-(4-Hydroxyphenyl)pyruvate. Prephenate + NAD+ <=> 3-(4-Hydroxyphenyl)pyruvate + CO2 + NADH + H+ (R01728, EC 1.3.1.12). Catalysed by cyclohexadieny/prephenate dehydrogenase: B2G69_15610.
Isocitrate <=> Oxalosuccinate. Isocitrate + NADP+ <=> Oxalosuccinate + NADPH + H+ (R01899, EC 1.1.1.42). Catalysed by isocitrate dehydrogenase: B2G69_23270.
Oxalosuccinate <=> 2-Oxoglutarate. Oxalosuccinate <=> 2-Oxoglutarate + CO2 (R00268, EC 1.1.1.42). Catalysed by isocitrate dehydrogenase: B2G69_23270.
(S)-Malate <=> Oxaloacetate. (S)-Malate + Quinone <=> Oxaloacetate + Hydroquinone (R00361, EC 1.1.5.4). Catalysed by malate dehydrogenase (quinone): B2G69_15185.
(S)-Malate <=> Fumarate. (S)-Malate <=> Fumarate + H2O (R01082, EC 4.2.1.2). Catalysed by fumarate hydratase, class II: B2G69_14875, B2G69_20855.
D-Glucose 1-phosphate <=> alpha-D-Glucose 6-phosphate (R00959, EC 5.4.2.2). Catalysed by phosphomannomutase / phosphoglucomutase: B2G69_02535.
alpha-D-Glucose 6-phosphate <=> beta-D-Glucose 6-phosphate (R02739, EC 5.3.1.9). Catalysed by transaldolase / glucose-6-phosphate isomerase: B2G69_04490.
beta-D-Glucose 6-phosphate <=> D-Glucono-1,5-lactone 6-phosphate. beta-D-Glucose 6-phosphate + NADP+ <=> D-Glucono-1,5-lactone 6-phosphate + NADPH + H+ (R02736, EC 1.1.1.363, 1.1.1.49). Catalysed by glucose-6-phosphate 1-dehydrogenase: B2G69_09470, B2G69_15215, B2G69_20050.
D-Glucono-1,5-lactone 6-phosphate <=> 6-Phospho-D-gluconate. D-Glucono-1,5-lactone 6-phosphate + H2O <=> 6-Phospho-D-gluconate (R02035, EC 3.1.1.31). Catalysed by 6-phosphogluconolactonase: B2G69_06120.
6-Phospho-D-gluconate <=> D-Ribulose 5-phosphate. 6-Phospho-D-gluconate + NADP+ <=> D-Ribulose 5-phosphate + CO2 + NADPH + H+ (R01528, EC 1.1.1.44). Catalysed by 6-phosphogluconate dehydrogenase: B2G69_06115.
6-Phospho-D-gluconate <=> D-Ribulose 5-phosphate. 6-Phospho-D-gluconate + NAD+ <=> D-Ribulose 5-phosphate + CO2 + NADH + H+ (R10221, EC 1.1.1.343). Catalysed by 6-phosphogluconate dehydrogenase: B2G69_06115.
beta-D-Glucose 6-phosphate <=> D-Glucono-1,5-lactone 6-phosphate. beta-D-Glucose 6-phosphate + NAD+ <=> D-Glucono-1,5-lactone 6-phosphate + NADH + H+ (R10907, EC 1.1.1.363). Catalysed by glucose-6-phosphate 1-dehydrogenase: B2G69_09470, B2G69_15215, B2G69_20050.
alpha-D-Glucose 6-phosphate <=> beta-D-Fructose 6-phosphate (R02740, EC 5.3.1.9). Catalysed by transaldolase / glucose-6-phosphate isomerase: B2G69_04490.
alpha-D-Glucose 6-phosphate <=> D-Fructose 6-phosphate (R13199, EC 5.3.1.9). Catalysed by transaldolase / glucose-6-phosphate isomerase: B2G69_04490.
D-Glucose 1-phosphate <=> D-Glucose 6-phosphate (R08639, EC 5.4.2.2). Catalysed by phosphomannomutase / phosphoglucomutase: B2G69_02535.
D-Glucose 6-phosphate <=> D-Glucose. ATP + D-Glucose <=> ADP + D-Glucose 6-phosphate (R00299, EC 2.7.1.2). Catalysed by glucokinase: B2G69_03970.
D-Glucono-1,5-lactone <=> D-Gluconic acid. D-Glucono-1,5-lactone + H2O <=> D-Gluconic acid (R01519, EC 3.1.1.17). Catalysed by gluconolactonase: B2G69_09825.
D-Gluconic acid <=> 6-Phospho-D-gluconate. ATP + D-Gluconic acid <=> ADP + 6-Phospho-D-gluconate (R01737, EC 2.7.1.12). Catalysed by gluconokinase: B2G69_24870.
D-Glucose 6-phosphate <=> D-Fructose 6-phosphate (R00771, EC 5.3.1.9). Catalysed by transaldolase / glucose-6-phosphate isomerase: B2G69_04490.
D-Glucose 6-phosphate <=> 1D-myo-Inositol 3-phosphate (R07324, EC 5.5.1.4). Catalysed by myo-inositol-1-phosphate synthase: B2G69_20930.
1D-myo-Inositol 3-phosphate <=> myo-Inositol. 1D-myo-Inositol 3-phosphate + H2O <=> myo-Inositol + Orthophosphate (R01187, EC 3.1.3.25). Catalysed by myo-inositol-1(or 4)-monophosphatase: B2G69_09770, B2G69_11455.
Starch <=> D-Glucose 1-phosphate. Starch + Orthophosphate <=> Amylose + D-Glucose 1-phosphate (R02111, EC 2.4.1.1). Catalysed by glycogen phosphorylase: B2G69_17600; 4-alpha-glucanotransferase: B2G69_21095.
Starch <=> Maltose + Dextrin. Starch <=> Dextrin + Maltose (R02112, EC 3.2.1.1). Catalysed by maltose alpha-D-glucosyltransferase / alpha-amylase: B2G69_21105.
Maltodextrin <=> Maltose. Maltodextrin + H2O <=> Maltose (R11262, EC 3.2.1.1). Catalysed by maltose alpha-D-glucosyltransferase / alpha-amylase: B2G69_21105.
1-Hydroxy-1,2-dihydrolycopene <=> 3,4-Dihydroanhydrorhodovibrin. 1-Hydroxy-1,2-dihydrolycopene + S-Adenosyl-L-methionine <=> 3,4-Dihydroanhydrorhodovibrin + S-Adenosyl-L-homocysteine (R07527, EC 2.1.1.210). Catalysed by demethylspheroidene O-methyltransferase: B2G69_21180.
3,4-Dihydroanhydrorhodovibrin <=> 3',4'-Dihydrorhodovibrin. 3,4-Dihydroanhydrorhodovibrin + H2O <=> 3',4'-Dihydrorhodovibrin (R07528, EC 4.2.1.131). Catalysed by carotenoid 1,2-hydratase: B2G69_21165.
3',4'-Dihydrorhodovibrin <=> 3,4,3',4'-Tetrahydrospirilloxanthin. 3',4'-Dihydrorhodovibrin + S-Adenosyl-L-methionine <=> 3,4,3',4'-Tetrahydrospirilloxanthin + S-Adenosyl-L-homocysteine (R07529, EC 2.1.1.210). Catalysed by demethylspheroidene O-methyltransferase: B2G69_21180.
L-Homoserine <=> O-Succinyl-L-homoserine. Succinyl-CoA + L-Homoserine <=> CoA + O-Succinyl-L-homoserine (R01777, EC 2.3.1.46). Catalysed by homoserine O-acetyltransferase/O-succinyltransferase: B2G69_02245, B2G69_16465, B2G69_24440; homoserine O-succinyltransferase/O-acetyltransferase: B2G69_05000.
O-Succinyl-L-homoserine <=> Succinate + L-Cystathionine. O-Succinyl-L-homoserine + L-Cysteine <=> L-Cystathionine + Succinate (R03260, EC 2.5.1.48). Catalysed by cystathionine gamma-synthase: B2G69_21855.
Succinate <=> Succinyl-CoA. ATP + Succinate + CoA <=> ADP + Orthophosphate + Succinyl-CoA (R00405, EC 6.2.1.5). Catalysed by succinyl-CoA synthetase alpha subunit: B2G69_15885; succinyl-CoA synthetase beta subunit: B2G69_15880.
Succinate <=> Fumarate. Quinone + Succinate <=> Hydroquinone + Fumarate (R02164, EC 1.3.5.1). Catalysed by succinate dehydrogenase flavoprotein subunit: B2G69_25890; succinate dehydrogenase iron-sulfur subunit: B2G69_25900; succinate dehydrogenase cytochrome b subunit: B2G69_25880; succinate dehydrogenase membrane anchor subunit: B2G69_25885.
L-Threonine <=> Glycine. L-Threonine <=> Glycine + Acetaldehyde (R00751, EC 4.1.2.48). Catalysed by threonine aldolase: B2G69_05225, B2G69_23165.
L-Threonine <=> 2-Oxobutanoate. L-Threonine <=> 2-Oxobutanoate + Ammonia (R00996, EC 4.3.1.19). Catalysed by threonine dehydratase: B2G69_22720.
Chlorobactene <=> Hydroxychlorobactene. Chlorobactene + H2O <=> Hydroxychlorobactene (R07543, EC 4.2.1.131). Catalysed by carotenoid 1,2-hydratase: B2G69_21165.
beta-Citronellol <=> (R)-(+)-Citronellal. beta-Citronellol + NAD+ <=> (R)-(+)-Citronellal + NADH + H+ (R10125, EC 1.1.1.-). Catalysed by citronellol/citronellal dehydrogenase: B2G69_25940.
Fe-coproporphyrin III <=> Coproporphyrin III. Fe-coproporphyrin III + 2 H+ <=> Coproporphyrin III + Fe2+ (R11329, EC 4.99.1.9). Catalysed by protoporphyrin/coproporphyrin ferrochelatase: B2G69_14995.
Aminofructose 6-phosphate <=> Iminoerythrose 4-phosphate. Aminofructose 6-phosphate + D-Ribose 5-phosphate <=> Iminoerythrose 4-phosphate + Sedoheptulose 7-phosphate (R06590, EC 2.2.1.1). Catalysed by transketolase: B2G69_04485, B2G69_17910, B2G69_17915.
4,4'-Diaponeurosporene <=> 4,4'-Diaponeurosporenic acid. 4,4'-Diaponeurosporene + 3 Reduced acceptor + 3 Oxygen <=> 4,4'-Diaponeurosporenic acid + 3 Acceptor + 4 H2O (R07654). Catalysed by diapolycopene oxygenase: B2G69_24740.
4,4'-Diapolycopene <=> 4,4'-Diapolycopenedial. 4,4'-Diapolycopene + 4 Reduced acceptor + 4 Oxygen <=> 4,4'-Diapolycopenedial + 4 Acceptor + 6 H2O (R09671, EC 1.14.99.44). Catalysed by diapolycopene oxygenase: B2G69_24740.
AMP <=> ADP. ATP + AMP <=> 2 ADP (R00127, EC 2.7.4.3). Catalysed by adenylate kinase: B2G69_18515.
IMP <=> 1-(5'-Phosphoribosyl)-5-formamido-4-imidazolecarboxamide. IMP + H2O <=> 1-(5'-Phosphoribosyl)-5-formamido-4-imidazolecarboxamide (R01127, EC 3.5.4.10). Catalysed by phosphoribosylaminoimidazolecarboxamide formyltransferase / IMP cyclohydrolase: B2G69_20270.
IMP <=> Xanthosine 5'-phosphate. IMP + NAD+ + H2O <=> Xanthosine 5'-phosphate + NADH + H+ (R01130, EC 1.1.1.205). Catalysed by IMP dehydrogenase: B2G69_22265.
Xanthosine 5'-phosphate <=> Xanthine. Xanthosine 5'-phosphate + Diphosphate <=> Xanthine + 5-Phospho-alpha-D-ribose 1-diphosphate (R02142, EC 2.4.2.8). Catalysed by hypoxanthine phosphoribosyltransferase: B2G69_21870.
Xanthosine 5'-phosphate <=> Xanthosine. Xanthosine 5'-phosphate + H2O <=> Xanthosine + Orthophosphate (R02719, EC 3.1.3.5). Catalysed by 5'/3'-nucleotidase: B2G69_03110; 5'-nucleotidase / UDP-sugar diphosphatase: B2G69_15005.
Xanthosine <=> Xanthine. Xanthosine + Orthophosphate <=> Xanthine + alpha-D-Ribose 1-phosphate (R02297, EC 2.4.2.1). Catalysed by purine-nucleoside phosphorylase: B2G69_22395.
L-Asparagine <=> L-Aspartate. L-Asparagine + H2O <=> L-Aspartate + Ammonia (R00485, EC 3.5.1.1). Catalysed by L-asparaginase: B2G69_03580, B2G69_11485.
Sulfate <=> Adenylyl sulfate. ATP + Sulfate <=> Diphosphate + Adenylyl sulfate (R00529, EC 2.7.7.4). Catalysed by sulfate adenylyltransferase subunit 1: B2G69_18770; sulfate adenylyltransferase subunit 2: B2G69_18775.
L-Asparagine <=> L-Aspartate. ATP + L-Aspartate + L-Glutamine + H2O <=> AMP + Diphosphate + L-Asparagine + L-Glutamate (R00578, EC 6.3.5.4). Catalysed by asparagine synthase (glutamine-hydrolysing): B2G69_06665.
N-Acetylornithine <=> L-Ornithine. N-Acetylornithine + H2O <=> Acetate + L-Ornithine (R00669, EC 3.5.1.16). Catalysed by acetylornithine deacetylase: B2G69_09075.
Ethanol <=> Acetaldehyde. Ethanol + NAD+ <=> Acetaldehyde + NADH + H+ (R00754, EC 1.1.1.1). Catalysed by alcohol / (R,R)-butanediol / aldehyde dehydrogenase: B2G69_25530.
5-Phosphoribosylamine <=> 5-Phospho-alpha-D-ribose 1-diphosphate. 5-Phosphoribosylamine + Diphosphate + L-Glutamate <=> L-Glutamine + 5-Phospho-alpha-D-ribose 1-diphosphate + H2O (R01072, EC 2.4.2.14). Catalysed by amidophosphoribosyltransferase: B2G69_01555.
L-Leucine <=> 4-Methyl-2-oxopentanoate. L-Leucine + 2-Oxoglutarate <=> 4-Methyl-2-oxopentanoate + L-Glutamate (R01090, EC 2.6.1.42). Catalysed by branched-chain amino acid aminotransferase: B2G69_01415, B2G69_04985, B2G69_20370.
Butanoyl-CoA <=> Crotonoyl-CoA. Butanoyl-CoA + FAD <=> FADH2 + Crotonoyl-CoA (R01175, EC 1.3.8.7). Catalysed by acyl-CoA dehydrogenase: B2G69_04960.
alpha-D-Glucose <=> beta-D-Glucose (R01602, EC 5.1.3.3). Catalysed by aldose 1-epimerase: B2G69_21930.
beta-D-Glucose <=> beta-D-Glucose 6-phosphate. ATP + beta-D-Glucose <=> ADP + beta-D-Glucose 6-phosphate (R01600, EC 2.7.1.2). Catalysed by glucokinase: B2G69_03970.
Apo-[acyl-carrier protein] <=> Acyl-carrier protein. CoA + Apo-[acyl-carrier protein] <=> Adenosine 3',5'-bisphosphate + Acyl-carrier protein (R01625, EC 2.7.8.7). Catalysed by holo-[acyl-carrier protein] synthase: B2G69_18965.
alpha-D-Glucose <=> alpha-D-Glucose 6-phosphate. ATP + alpha-D-Glucose <=> ADP + alpha-D-Glucose 6-phosphate (R01786, EC 2.7.1.2). Catalysed by glucokinase: B2G69_03970.
(S)-3-Hydroxybutanoyl-CoA <=> Acetoacetyl-CoA. (S)-3-Hydroxybutanoyl-CoA + NAD+ <=> Acetoacetyl-CoA + NADH + H+ (R01975, EC 1.1.1.35). Catalysed by 3-hydroxyacyl-CoA dehydrogenase / enoyl-CoA hydratase / 3-hydroxybutyryl-CoA epimerase: B2G69_23770.
N-Acetylornithine <=> N-Acetyl-L-glutamate 5-semialdehyde. N-Acetylornithine + 2-Oxoglutarate <=> N-Acetyl-L-glutamate 5-semialdehyde + L-Glutamate (R02283, EC 2.6.1.11). Catalysed by acetylornithine/N-succinyldiaminopimelate aminotransferase: B2G69_02285.
Prunasin <=> Mandelonitrile. Prunasin + H2O <=> Mandelonitrile + D-Glucose (R02558, EC 3.2.1.21). Catalysed by beta-glucosidase: B2G69_20005.
(R,R)-Butane-2,3-diol <=> (R)-Acetoin. (R,R)-Butane-2,3-diol + NAD+ <=> (R)-Acetoin + NADH + H+ (R02946, EC 1.1.1.4). Catalysed by alcohol / (R,R)-butanediol / aldehyde dehydrogenase: B2G69_25530.
Prunasin <=> Amygdalin. Prunasin + D-Glucose <=> Amygdalin + H2O (R02985, EC 3.2.1.21). Catalysed by beta-glucosidase: B2G69_20005.
(S)-3-Hydroxybutanoyl-CoA <=> Crotonoyl-CoA. (S)-3-Hydroxybutanoyl-CoA <=> Crotonoyl-CoA + H2O (R03026, EC 4.2.1.150, 4.2.1.17). Catalysed by short-chain-enoyl-CoA hydratase: B2G69_05215; 3-hydroxyacyl-CoA dehydrogenase / enoyl-CoA hydratase / 3-hydroxybutyryl-CoA epimerase: B2G69_23770.
(S)-2-Methylbutanoyl-CoA <=> 2-Methylbut-2-enoyl-CoA. (S)-2-Methylbutanoyl-CoA + Acceptor <=> 2-Methylbut-2-enoyl-CoA + Reduced acceptor (R03172, EC 1.3.8.7). Catalysed by acyl-CoA dehydrogenase: B2G69_04960.
(S,S)-Butane-2,3-diol <=> (S)-Acetoin. (S,S)-Butane-2,3-diol + NAD+ <=> (S)-Acetoin + NADH + H+ (R03707, EC 1.1.1.76). Catalysed by meso-butanediol dehydrogenase / (S,S)-butanediol dehydrogenase / diacetyl reductase: B2G69_14095.
5-Phosphoribosylamine <=> 5'-Phosphoribosylglycinamide. ATP + 5-Phosphoribosylamine + Glycine <=> ADP + Orthophosphate + 5'-Phosphoribosylglycinamide (R04144, EC 6.3.4.13). Catalysed by phosphoribosylamine---glycine ligase: B2G69_01150.
5'-Phosphoribosylglycinamide <=> 5'-Phosphoribosyl-N-formylglycinamide. 10-Formyltetrahydrofolate + 5'-Phosphoribosylglycinamide <=> Tetrahydrofolate + 5'-Phosphoribosyl-N-formylglycinamide (R04325, EC 2.1.2.2). Catalysed by phosphoribosylglycinamide formyltransferase 1: B2G69_17765.
5'-Phosphoribosyl-N-formylglycinamide <=> 2-(Formamido)-N1-(5'-phosphoribosyl)acetamidine. ATP + 5'-Phosphoribosyl-N-formylglycinamide + L-Glutamine + H2O <=> ADP + Orthophosphate + 2-(Formamido)-N1-(5'-phosphoribosyl)acetamidine + L-Glutamate (R04463, EC 6.3.5.3). Catalysed by phosphoribosylformylglycinamidine synthase subunit PurS: B2G69_09755; phosphoribosylformylglycinamidine synthase subunit PurQ / glutaminase: B2G69_09760; phosphoribosylformylglycinamidine synthase subunit PurL: B2G69_06805.
2-(Formamido)-N1-(5'-phosphoribosyl)acetamidine <=> Aminoimidazole ribotide. ATP + 2-(Formamido)-N1-(5'-phosphoribosyl)acetamidine <=> ADP + Orthophosphate + Aminoimidazole ribotide (R04208, EC 6.3.3.1). Catalysed by phosphoribosylformylglycinamidine cyclo-ligase: B2G69_17770.
Aminoimidazole ribotide <=> 5-Carboxyamino-1-(5-phospho-D-ribosyl)imidazole. ATP + Aminoimidazole ribotide + HCO3- <=> ADP + Orthophosphate + 5-Carboxyamino-1-(5-phospho-D-ribosyl)imidazole (R07404, EC 6.3.4.18). Catalysed by 5-(carboxyamino)imidazole ribonucleotide synthase: B2G69_17280.
5-Carboxyamino-1-(5-phospho-D-ribosyl)imidazole <=> 1-(5-Phospho-D-ribosyl)-5-amino-4-imidazolecarboxylate (R07405, EC 5.4.99.18). Catalysed by 5-(carboxyamino)imidazole ribonucleotide mutase: B2G69_17275.
1-(5-Phospho-D-ribosyl)-5-amino-4-imidazolecarboxylate <=> 1-(5'-Phosphoribosyl)-5-amino-4-(N-succinocarboxamide)-imidazole. ATP + 1-(5-Phospho-D-ribosyl)-5-amino-4-imidazolecarboxylate + L-Aspartate <=> ADP + Orthophosphate + 1-(5'-Phosphoribosyl)-5-amino-4-(N-succinocarboxamide)-imidazole (R04591, EC 6.3.2.6). Catalysed by phosphoribosylaminoimidazole-succinocarboxamide synthase: B2G69_09700.
1-(5'-Phosphoribosyl)-5-amino-4-(N-succinocarboxamide)-imidazole <=> 1-(5'-Phosphoribosyl)-5-amino-4-imidazolecarboxamide. 1-(5'-Phosphoribosyl)-5-amino-4-(N-succinocarboxamide)-imidazole <=> Fumarate + 1-(5'-Phosphoribosyl)-5-amino-4-imidazolecarboxamide (R04559, EC 4.3.2.2). Catalysed by adenylosuccinate lyase: B2G69_11960.
1-(5'-Phosphoribosyl)-5-amino-4-imidazolecarboxamide <=> 1-(5'-Phosphoribosyl)-5-formamido-4-imidazolecarboxamide. 10-Formyltetrahydrofolate + 1-(5'-Phosphoribosyl)-5-amino-4-imidazolecarboxamide <=> Tetrahydrofolate + 1-(5'-Phosphoribosyl)-5-formamido-4-imidazolecarboxamide (R04560, EC 2.1.2.3). Catalysed by phosphoribosylaminoimidazolecarboxamide formyltransferase / IMP cyclohydrolase: B2G69_20270.
(2S,3S)-3-Hydroxy-2-methylbutanoyl-CoA <=> 2-Methylacetoacetyl-CoA. (2S,3S)-3-Hydroxy-2-methylbutanoyl-CoA + NAD+ <=> 2-Methylacetoacetyl-CoA + NADH + H+ (R04203, EC 1.1.1.35). Catalysed by 3-hydroxyacyl-CoA dehydrogenase / enoyl-CoA hydratase / 3-hydroxybutyryl-CoA epimerase: B2G69_23770.
(2S,3S)-3-Hydroxy-2-methylbutanoyl-CoA <=> 2-Methylbut-2-enoyl-CoA. (2S,3S)-3-Hydroxy-2-methylbutanoyl-CoA <=> 2-Methylbut-2-enoyl-CoA + H2O (R04204, EC 4.2.1.17). Catalysed by 3-hydroxyacyl-CoA dehydrogenase / enoyl-CoA hydratase / 3-hydroxybutyryl-CoA epimerase: B2G69_23770.
2-Octaprenyl-6-methoxy-1,4-benzoquinone <=> 2-Octaprenyl-3-methyl-6-methoxy-1,4-benzoquinone. 2-Octaprenyl-6-methoxy-1,4-benzoquinone + S-Adenosyl-L-methionine <=> 2-Octaprenyl-3-methyl-6-methoxy-1,4-benzoquinone + S-Adenosyl-L-homocysteine (R04990). Catalysed by demethylmenaquinone methyltransferase / 2-methoxy-6-polyprenyl-1,4-benzoquinol methylase: B2G69_01540.
Ethanol <=> Acetaldehyde. Ethanol + 2 Ferricytochrome c <=> 2 Ferrocytochrome c + Acetaldehyde + 2 H+ (R05198, EC 1.1.2.8). Catalysed by alcohol dehydrogenase (cytochrome c): B2G69_14165.
2-Octaprenyl-3-methyl-5-hydroxy-6-methoxy-1,4-benzoquinone <=> Ubiquinone-8. 2-Octaprenyl-3-methyl-5-hydroxy-6-methoxy-1,4-benzoquinone + S-Adenosyl-L-methionine <=> Ubiquinone-8 + S-Adenosyl-L-homocysteine (R05614, EC 2.1.1.64). Catalysed by 2-polyprenyl-6-hydroxyphenyl methylase / 3-demethylubiquinone-9 3-methyltransferase: B2G69_11785.
Chlorophyllide <=> Protochlorophyllide. Chlorophyllide + Oxidized ferredoxin + 2 ADP + 2 Orthophosphate <=> Protochlorophyllide + Reduced ferredoxin + 2 ATP + 2 H2O (R06282, EC 1.3.7.7). Catalysed by light-independent protochlorophyllide reductase subunit L: B2G69_06050; light-independent protochlorophyllide reductase subunit N: B2G69_06065; light-independent protochlorophyllide reductase subunit B: B2G69_06060.
Chlorophyllide <=> Chlorophyll a. Chlorophyllide + Phytyl diphosphate <=> Chlorophyll a + Diphosphate (R06284, EC 2.5.1.62). Catalysed by chlorophyll/bacteriochlorophyll a synthase: B2G69_06085.
Chlorophyllide b <=> Chlorophyll b. Chlorophyllide b + Phytyl diphosphate <=> Chlorophyll b + Diphosphate (R09067, EC 2.5.1.62). Catalysed by chlorophyll/bacteriochlorophyll a synthase: B2G69_06085.
Chlorophyllide <=> 3-Vinylbacteriochlorophyllide a. Chlorophyllide + 2 Reduced ferredoxin + ATP + H2O + 2 H+ <=> 3-Vinylbacteriochlorophyllide a + 2 Oxidized ferredoxin + ADP + Orthophosphate (R09053, EC 1.3.7.15). Catalysed by 3,8-divinyl chlorophyllide a/chlorophyllide a reductase subunit X: B2G69_21190; 3,8-divinyl chlorophyllide a/chlorophyllide a reductase subunit Y: B2G69_21195; 3,8-divinyl chlorophyllide a/chlorophyllide a reductase subunit Z: B2G69_21200.
3-Vinylbacteriochlorophyllide a <=> 3-Hydroxyethylbacteriochlorophyllide a. 3-Vinylbacteriochlorophyllide a + H2O <=> 3-Hydroxyethylbacteriochlorophyllide a (R09054, EC 4.2.1.165). Catalysed by 3-vinyl bacteriochlorophyllide hydratase: B2G69_06070.
3-Hydroxyethylbacteriochlorophyllide a <=> Bacteriochlorophyllide a. 3-Hydroxyethylbacteriochlorophyllide a + NAD+ <=> Bacteriochlorophyllide a + NADH + H+ (R09055, EC 1.1.1.396). Catalysed by bacteriochlorophyllide a dehydrogenase: B2G69_21185.
Bacteriochlorophyllide a <=> Geranylgeranyl bacteriochlorophyllide a. Geranylgeranyl diphosphate + Bacteriochlorophyllide a <=> Geranylgeranyl bacteriochlorophyllide a + Diphosphate (R11514, EC 2.5.1.133). Catalysed by chlorophyll/bacteriochlorophyll a synthase: B2G69_06085.
Chlorophyllide <=> 3-Hydroxyethylchlorophyllide a. Chlorophyllide + H2O <=> 3-Hydroxyethylchlorophyllide a (R09059, EC 4.2.1.165). Catalysed by 3-vinyl bacteriochlorophyllide hydratase: B2G69_06070.
3-Hydroxyethylchlorophyllide a <=> 3-Hydroxyethylbacteriochlorophyllide a. 3-Hydroxyethylchlorophyllide a + 2 Reduced ferredoxin + ATP + H2O + 2 H+ <=> 3-Hydroxyethylbacteriochlorophyllide a + 2 Oxidized ferredoxin + ADP + Orthophosphate (R09060, EC 1.3.7.15). Catalysed by 3,8-divinyl chlorophyllide a/chlorophyllide a reductase subunit X: B2G69_21190; 3,8-divinyl chlorophyllide a/chlorophyllide a reductase subunit Y: B2G69_21195; 3,8-divinyl chlorophyllide a/chlorophyllide a reductase subunit Z: B2G69_21200.
Diplopterol <=> Squalene. Squalene + H2O <=> Diplopterol (R07323, EC 4.2.1.129). Catalysed by squalene-hopene/tetraprenyl-beta-curcumene cyclase: B2G69_17180.
Ethanol <=> Acetaldehyde. Ethanol + 2 Ferricytochrome cL <=> Acetaldehyde + 2 Ferrocytochrome cL + 2 H+ (R09127, EC 1.1.2.7). Catalysed by methanol dehydrogenase (cytochrome c) subunit 1: B2G69_02660; methanol dehydrogenase (cytochrome c) subunit 2: B2G69_02645.
dTDP-6-deoxy-beta-L-talose <=> dTDP-L-rhamnose (R10279, EC 5.1.3.25). Catalysed by dTDP-L-rhamnose 4-epimerase: B2G69_11230.
meso-2,3-Butanediol <=> (R)-Acetoin. meso-2,3-Butanediol + NAD+ <=> (R)-Acetoin + NADH + H+ (R10505, EC 1.1.1.-). Catalysed by meso-butanediol dehydrogenase / (S,S)-butanediol dehydrogenase / diacetyl reductase: B2G69_14095.
Bacteriochlorophyll a <=> Geranylgeranyl bacteriochlorophyllide a. Bacteriochlorophyll a + 3 NADP+ <=> Geranylgeranyl bacteriochlorophyllide a + 3 NADPH + 3 H+ (R11226, EC 1.3.1.111). Catalysed by geranylgeranyl diphosphate/geranylgeranyl-bacteriochlorophyllide a reductase: B2G69_06095.
UDP-glucose <=> D-Glucose 1-phosphate. UTP + D-Glucose 1-phosphate <=> Diphosphate + UDP-glucose (R00289, EC 2.7.7.9). Catalysed by UTP--glucose-1-phosphate uridylyltransferase: B2G69_23925.
D-Fructose <=> D-Fructose 6-phosphate. ATP + D-Fructose <=> ADP + D-Fructose 6-phosphate (R00760, EC 2.7.1.4). Catalysed by fructokinase: B2G69_19220.
UDP-glucose <=> Sucrose 6'-phosphate. UDP-glucose + D-Fructose 6-phosphate <=> UDP + Sucrose 6'-phosphate (R00766, EC 2.4.1.14). Catalysed by sucrose-phosphate synthase: B2G69_08380.
Sucrose <=> D-Fructose. Sucrose + H2O <=> D-Fructose + D-Glucose (R00801, EC 3.2.1.20). Catalysed by alpha-glucosidase: B2G69_17595.
UDP-glucose <=> alpha,alpha'-Trehalose 6-phosphate. UDP-glucose + alpha-D-Glucose 6-phosphate <=> UDP + alpha,alpha'-Trehalose 6-phosphate (R02737, EC 2.4.1.15). Catalysed by trehalose 6-phosphate synthase: B2G69_15390.
alpha,alpha'-Trehalose 6-phosphate <=> alpha,alpha-Trehalose. alpha,alpha'-Trehalose 6-phosphate + H2O <=> alpha,alpha-Trehalose + Orthophosphate (R02778, EC 3.1.3.12). Catalysed by trehalose 6-phosphate phosphatase: B2G69_03975.
Prephytoene diphosphate <=> all-trans-Phytoene + Diphosphate (R07270, EC 2.5.1.32). Catalysed by 15-cis-phytoene synthase: B2G69_03070.
Enzyme N6-(dihydrolipoyl)lysine + NAD+ <=> Enzyme N6-(lipoyl)lysine + NADH + H+ (R07618, EC 1.8.1.4). Catalysed by dihydrolipoyl dehydrogenase: B2G69_02315, B2G69_15900, B2G69_21510.

[Other genes on the map]
B2G69_22020: pyruvate, phosphate dikinase [K01006; EC 2.7.9.1]
B2G69_17720: phosphate acyltransferase [K03621; EC 2.3.1.274]
B2G69_00615: IucA/IucC family protein [K24108; EC 6.3.2.-]
B2G69_00620: IucA/IucC family protein [K24109; EC 6.3.2.-]

[Modules complete in this genome]
Valine/isoleucine biosynthesis, pyruvate => valine / 2-oxobutanoate => isoleucine (M00019)
Cysteine biosynthesis, serine => cysteine (M00021)
Shikimate pathway, phosphoenolpyruvate + erythrose-4P => chorismate (M00022)
Tryptophan biosynthesis, chorismate => tryptophan (M00023)
Histidine biosynthesis, PRPP => histidine (M00026)
Threonine biosynthesis, aspartate => homoserine => threonine (M00018)
Lycopene biosynthesis, geranylgeranyl-PP => lycopene (M00097)
Leucine biosynthesis, 2-oxoisovalerate => 2-oxoisocaproate (M00432)
dTDP-L-Rha biosynthesis, Glc-1P => dTDP-L-Rha (M00793)
Spirilloxanthin biosynthesis, bacteria, lycopene => spirilloxanthin (M01039)
